# De Novo Triacylglycerol Biosynthesis TG(15:0/15:0/18:3(9Z,12Z,15Z)) (SMP0073501, PW074517)

Organism: Bos taurus
Category: Metabolic
Propagated by homology from PW017844

## Summary
A triglyceride (TG, triacylglycerol, TAG, or triacylglyceride) is an ester derived from glycerol and three fatty acids. Triglycerides are the main constituents of body fat in humans and other animals, as well as vegetable fat. They are also present in the blood to enable the bidirectional transference of adipose fat and blood glucose from the liver, and are a major component of human skin oils (Wikipedia). De novo biosynthesis of triglycerides is also known as the phosphatidic acid pathway, and it is mainly associated with the liver and adipose tissue. All membrane-localized enzymes are coloured dark green in the image. First, dihydroxyacetone phosphate (or glycerone phosphate) from glycolysis is used by the cytosolic enzyme glycerol-3-phosphate dehydrogenase [NAD(+)] to synthesize sn-glycerol 3-phosphate. Second, the mitochondrial outer membrane enzyme glycerol-3-phosphate acyltransferase esterifies an acyl-group to the sn-1 position of sn-glycerol 3-phosphate to form 1-acyl-sn-glycerol 3-phosphate (lysophosphatidic acid or LPA). The next three steps are localized to the endoplasmic reticulum membrane. The enzyme 1-acyl-sn-glycerol-3-phosphate acyltransferase converts LPA into phosphatidic acid (1,2-diacyl-sn-glycerol 3-phosphate) by esterifying an acyl-group to the sn-2 position of the glycerol backbone. Next, magnesium-dependent phosphatidate phosphatase catalyzes the conversion of phosphatidic acid into diacylglycerol. Last, the enzyme diacylglycerol O-acyltransferase synthesizes triacylglycerol from diacylglycerol and a fatty acyl-CoA.

## Reactions
1. NADH + Dihydroxyacetone phosphate + Hydrogen Ion => NAD + Glycerol 3-phosphate; catalyst: Glycerol-3-phosphate dehydrogenase [NAD(+)], cytoplasmic (GPD1)
2. Pentadecanoyl-CoA + Glycerol 3-phosphate => Coenzyme A + LPA(15:0/0:0); catalyst: Dihydroxyacetone phosphate acyltransferase (GNPAT)
3. Transport: LPA(15:0/0:0) [Mitochondrial Outer Membrane] => LPA(15:0/0:0) [Endoplasmic Reticulum Membrane]
4. Pentadecanoyl-CoA + LPA(15:0/0:0) => Coenzyme A + PA(15:0/15:0); catalyst: 1-acyl-sn-glycerol-3-phosphate acyltransferase alpha (AGPAT1)
5. Water + PA(15:0/15:0) => Phosphate + DG(15:0/15:0/0:0); catalyst: Lipin 1 (LPIN1)
6. alpha-Linolenoyl-CoA + DG(15:0/15:0/0:0) => Coenzyme A + TG(15:0/15:0/18:3(9Z,12Z,15Z)); catalyst: Diacylglycerol O-acyltransferase 1 (DGAT1)

## Linked pathways
Glycolysis via Dihydroxyacetone phosphate

## Proteins
Glycerol-3-phosphate dehydrogenase [NAD(+)], cytoplasmic (GPD1, Q5EA88); Dihydroxyacetone phosphate acyltransferase (GNPAT, A4IF87); Lipin 1 (LPIN1, E1BPE8); Diacylglycerol O-acyltransferase 1 (DGAT1, Q8MK44); 1-acyl-sn-glycerol-3-phosphate acyltransferase alpha (AGPAT1, Q95JH2)

## Metabolites
Coenzyme A; DG(15:0/15:0/0:0); Dihydroxyacetone phosphate; Glycerol 3-phosphate; Hydrogen Ion; LPA(15:0/0:0); NAD; NADH; PA(15:0/15:0); Pentadecanoyl-CoA; Phosphate; TG(15:0/15:0/18:3(9Z,12Z,15Z)); Water; alpha-Linolenoyl-CoA

## References
PMID 8944226